D-galactosamine and N-acetyl-D-galactosamine degradation in an organism or community that the file does not name
Subsystem of SGB_021 (petemeng/metagenomics-best-practices), a genome-scale metabolic model of an organism or community that the file does not name. It holds 3 reactions and 1 gene.

1. N-Acetyl-D-glucosamine-6-phosphate amidohydrolase (rxn01484_c0), EC 3.5.1.25
   H2O + N-Acetyl-D-glucosamine 6-phosphate => Acetate + D-Glucosamine phosphate  (cytosol)
   Genes: SGB_021__k141_54383_5

2. N-Acetyl-D-galactosamine 6-phosphate amidohydrolase (rxn03504_c0), EC 3.5.1.25
   H2O + N-Acetyl-D-galactosamine 6-phosphate <=> Acetate + D-Galactosamine 6-phosphate  (cytosol)
   Genes: SGB_021__k141_54383_5

3. ATP:D-tagatose-6-phosphate 1-phosphotransferase (rxn02314_c0), EC 2.7.1.11
   ATP + D-Tagatose 6-phosphate => H+ + ADP + D-Tagatose 1,6-biphosphate  (cytosol)